Path2Models BMID000000140220: Terpenoid backbone biosynthesis
Organism: Chromobacterium violaceum (strain ATCC 12472 / DSM 30191 / JCM 1249 / NBRC 12614 / NCIMB 9131 / NCTC 9757)
22 reactions and 31 genes.
The model assigns no subsystems; reactions are grouped by the KEGG pathway of their KEGG reaction, so a group may be only a fragment of its pathway. Arrows are two-way because the pipeline did not curate directions.

1. Acetyl-CoA:acetyl-CoA C-acetyltransferase (MNXR341_i), EC 2.3.1.16, 2.3.1.9
   CoA + acetoacetyl-CoA(4-) ⇌ 2 acetyl-CoA(4-)  (intracellular)
   Genes: CV_RS10205 or CV_RS13660

2. 1-Deoxy-D-xylulose-5-phosphate pyruvate-lyase (carboxylating) (MNXR1819_i), EC 2.2.1.7
   H(+) + pyruvate + D-glyceraldehyde 3-phosphate ⇌ CO(2) + 1-deoxy-D-xylulose 5-phosphate(2-)  (intracellular)
   Genes: dxs or MetaCyc_GHUD_2751_MONOMER

3. ATP:(R)-5-diphosphomevalonate carboxy-lyase (adding ATP; isopentenyl-diphosphate-forming) (MNXR55296_i), EC 4.1.1.33
   H(+) + CO(2) + ADP + Isopentenyl diphosphate + phosphate ⇌ ATP + (R)-Mevalonate-5-diphosphate  (intracellular)

4. ATP:(R)-5-phosphomevalonate phosphotransferase (MNXR55839_i), EC 2.7.4.2
   (R)-Mevalonate-5-diphosphate + ADP ⇌ H(+) + ATP + (R)-5-phosphonatomevalonate(3-)  (intracellular)

5. ATP:(R)-mevalonate 5-phosphotransferase (MNXR3507_i), EC 2.7.1.36
   H(+) + (R)-5-phosphonatomevalonate(3-) + ADP ⇌ ATP + (R)-mevalonate  (intracellular)

6. (R)-Mevalonate:NADP+ oxidoreductase (CoA acylating) (MNXR2981_i), EC 1.1.1.34
   2 H(+) + (3S)-3-hydroxy-3-methylglutaryl-CoA(5-) + 2 NADPH ⇌ CoA + (R)-mevalonate + 2 NADP(+)  (intracellular)
   Genes: CV_RS08850 or MetaCyc_GHUD_1855_MONOMER

7. (R)-Mevalonate:NAD+ oxidoreductase (CoA-acetylating) (MNXR14942_i), EC 1.1.1.88
   2 H(+) + 2 NADH(2-) + (3S)-3-hydroxy-3-methylglutaryl-CoA(5-) ⇌ CoA + (R)-mevalonate + 2 NAD(+)  (intracellular)
   Genes: CV_RS08850

8. R08210 (MNXR55241_i), EC 1.17.1.2
   Dimethylallyl diphosphate + H2O + NAD(+) ⇌ H(+) + NADH(2-) + 1-hydroxy-2-methyl-2-(E)-butenyl 4-diphosphate  (intracellular)
   Genes: ispH

9. (E)-4-hydroxy-3-methylbut-2-en-1-yl-diphosphate:oxidized ferredoxin oxidoreductase (hydrating) (MNXR57061_i), EC 1.17.7.1
   H(+) + 2-C-methyl-D-erythritol 2,4-cyclic diphosphate(2-) + 2 reduced ferredoxin ⇌ 2 oxidized ferredoxin + H2O + 1-hydroxy-2-methyl-2-(E)-butenyl 4-diphosphate  (intracellular)
   Genes: ispG or MetaCyc_GHUD_3629_MONOMER

10. dimethyallyl diphosphate:NADP+ oxidoreductase (MNXR57608_i), EC 1.17.1.2
   Dimethylallyl diphosphate + H2O + NADP(+) ⇌ H(+) + NADPH + 1-hydroxy-2-methyl-2-(E)-butenyl 4-diphosphate  (intracellular)
   Genes: ispH or MetaCyc_GHUD_3662_MONOMER

11. isopentenyl-diphosphate:NAD(P)+ oxidoreductase (MNXR57060_i), EC 1.17.1.2
   H2O + NADP(+) + Isopentenyl diphosphate ⇌ H(+) + NADPH + 1-hydroxy-2-methyl-2-(E)-butenyl 4-diphosphate  (intracellular)
   Genes: ispH or MetaCyc_GHUD_3662_MONOMER

12. isopentenyl-diphosphate:NAD+ oxidoreductase (MNXR55660_i), EC 1.17.1.2
   H2O + NAD(+) + Isopentenyl diphosphate ⇌ H(+) + NADH(2-) + 1-hydroxy-2-methyl-2-(E)-butenyl 4-diphosphate  (intracellular)
   Genes: ispH

13. 1-Deoxy-D-xylulose-5-phosphate isomeroreductase (MNXR1818_i), EC 1.1.1.267
   H(+) + NADPH + 1-deoxy-D-xylulose 5-phosphate(2-) ⇌ 2-C-methyl-D-erythritol 4-phosphate(2-) + NADP(+)  (intracellular)
   Genes: ispC or MetaCyc_GHUD_2257_MONOMER

14. CTP: 2-C-Methyl-D-erythritol 4-phosphate cytidylyltransferase (MNXR3483_i), EC 2.7.7.60
   H(+) + diphosphate(3-) + 4-CDP-2-C-methyl-D-erythritol(2-) ⇌ H(+) + 2-C-methyl-D-erythritol 4-phosphate(2-) + CTP(3-)  (intracellular)
   Genes: ispD or MetaCyc_GHUD_1289_MONOMER

15. ATP:4-(Cytidine 5'-diphospho)-2-C-methyl-D-erythritol 2-phosphotransferase (MNXR1102_i), EC 2.7.1.148
   H(+) + 4-CDP-2-C-methyl-D-erythritol 2-phosphate + ADP ⇌ 4-CDP-2-C-methyl-D-erythritol(2-) + ATP  (intracellular)
   Genes: ispE or MetaCyc_GHUD_4162_MONOMER

16. 2-Phospho-4-(cytidine 5'-diphospho)-2-C-methyl-D-erythritol CMP-lyase (cyclizing) (MNXR3474_i), EC 4.6.1.12
   4-CDP-2-C-methyl-D-erythritol 2-phosphate ⇌ 2-C-methyl-D-erythritol 2,4-cyclic diphosphate(2-) + CMP  (intracellular)
   Genes: ispF or MetaCyc_GHUD_1290_MONOMER

17. CAAX protease (MNXR61243_i), EC 3.4.22.-, 3.4.24.84
   H2O + S-Farnesyl protein ⇌ a peptide + Protein C-terminal S-farnesyl-L-cysteine  (intracellular)
   Genes: CV_RS11575

18. Isopentenyl-diphosphate delta3-delta2-isomerase (MNXR55657_i), EC 5.3.3.2
   Dimethylallyl diphosphate ⇌ Isopentenyl diphosphate  (intracellular)

19. GPPSYN-RXN (MNXR55238_i), EC 2.5.1.1, 2.5.1.10, 2.5.1.29
   Dimethylallyl diphosphate + Isopentenyl diphosphate ⇌ Geranyl diphosphate + diphosphate(3-)  (intracellular)
   Genes: CV_RS13185 or MetaCyc_GHUD_4055_MONOMER or MetaCyc_GHUD_4059_MONOMER

20. Geranyl-diphosphate:isopentenyl-diphosphate geranyltrans-transferase (MNXR55607_i), EC 2.5.1.1, 2.5.1.10, 2.5.1.29
   Geranyl diphosphate + Isopentenyl diphosphate ⇌ diphosphate(3-) + Farnesyl diphosphate  (intracellular)
   Genes: CV_RS13185 or MetaCyc_GHUD_2750_MONOMER

21. (2E,6E)-farnesyl-diphosphate:isopentenyl-diphosphate cistransferase (adding 8 isopentenyl units) (MNXR55990_i), EC 2.5.1.31
   Farnesyl diphosphate + 8 Isopentenyl diphosphate ⇌ 8 diphosphate(3-) + Undecaprenyl diphosphate  (intracellular)
   Genes: uppS or MetaCyc_GHUD_1569_MONOMER or MetaCyc_GHUD_2288_MONOMER or MetaCyc_GHUD_2861_MONOMER or MetaCyc_GHUD_2862_MONOMER or MetaCyc_GHUD_2255_MONOMER

22. (2E,6E)-farnesyl-diphosphate:isopentenyl-diphosphate farnesyltranstransferase (adding 5 isopentenyl units) (MNXR55805_i), EC 2.5.1.90
   Farnesyl diphosphate + 5 Isopentenyl diphosphate ⇌ 5 diphosphate(3-) + all-trans-Octaprenyl diphosphate  (intracellular)
   Genes: ispB or MetaCyc_GHUD_860_MONOMER

Genes: CV_RS10205, CV_RS13660, dxs, MetaCyc_GHUD_2751_MONOMER, ispC, MetaCyc_GHUD_2257_MONOMER, ispD, MetaCyc_GHUD_1289_MONOMER, ispE, MetaCyc_GHUD_4162_MONOMER, ispF, MetaCyc_GHUD_1290_MONOMER, ispG, MetaCyc_GHUD_3629_MONOMER, CV_RS08850, MetaCyc_GHUD_1855_MONOMER, ispH, MetaCyc_GHUD_3662_MONOMER, CV_RS13185, MetaCyc_GHUD_4055_MONOMER, MetaCyc_GHUD_4059_MONOMER, MetaCyc_GHUD_2750_MONOMER, uppS, MetaCyc_GHUD_1569_MONOMER, MetaCyc_GHUD_2288_MONOMER, MetaCyc_GHUD_2861_MONOMER, MetaCyc_GHUD_2862_MONOMER, MetaCyc_GHUD_2255_MONOMER, ispB, MetaCyc_GHUD_860_MONOMER, CV_RS11575